Valine, leucine and isoleucine degradation in Hutsoniella sourekii ATCC 700629
Subsystem of 1408438.3 (emmamglass/ProbioticsAndWomensHealth), a genome-scale metabolic model of Hutsoniella sourekii ATCC 700629. It holds 11 reactions and 5 genes.
The model file names no subsystems; reactions are grouped by the subsystem or pathway that their identifiers have in BiGG, VMH, KEGG or MetaCyc, so a group may be only a fragment of its pathway.
The model names genes by KEGG entries, such as tkr:C7K43_03385. These are probably homologs, not this organism's own genes.

reaction | equation | compartment | EC | gene rule | PMID
rxn32720_c: (S)-Methylmalonate semialdehyde:NAD+ oxidoreductase | 3-Oxo-2-methylpropanoate + H2O + NAD <-> Methylmalonate + NADH + 2 H+ | cytosol | 1.2.1.3 | tkr:C7K43_03385 or phar:NCTC13077_00186 | -
rxn38055_c: Valine Transaminase | L-Valine + 2-Oxoglutarate <-> L-Glutamate + 3-Methyl-2-oxobutanoate | cytosol | 2.6.1.42, 2.6.1.6 | abae:CL176_02915 | -
rxn38053_c: Isoleucine Transaminase | L-Isoleucine + 2-Oxoglutarate <-> 3MOP + L-Glutamate | cytosol | 2.6.1.42 | abae:CL176_02915 | -
rxn38054_c: BRANCHED-CHAINAMINOTRANSFERLEU-RXN | L-Leucine + 2-Oxoglutarate <-> 4MOP + L-Glutamate | cytosol | 2.6.1.42, 2.6.1.6, 2.6.1.67 | abae:CL176_02915 | -
rxn35554_c: 3-methyl-2-oxobutanoate dehydrogenase, 4-Methyl-2-oxopentanoate transforming | TPP + H+ + 4MOP <-> 3-Methyl-1-hydroxybutyl-TPP + CO2 | cytosol | 1.2.4.4 | sta:STHERM_c19760 | -
rxn35553_c: 3-methyl-2-oxobutanoate dehydrogenase, 3-Methyl-2-oxopentanoate transforming | TPP + H+ + 3MOP <-> 2-Methyl-1-hydroxybutyl-TPP + CO2 | cytosol | 1.2.4.4 | sta:STHERM_c19760 | -
rxn35549_c: 3-methyl-2-oxobutanoate dehydrogenase | TPP + H+ + 3-Methyl-2-oxobutanoate <-> CO2 + 2-Methyl-1-hydroxypropyl-TPP | cytosol | 1.2.4.4 | sta:STHERM_c19760 | -
rxn35551_c: 3-methyl-2-oxobutanoate dehydrogenase, 2-Methyl-1-hydroxypropyl-ThPP transforming | 2-Methyl-1-hydroxypropyl-TPP + Lipoamide <-> TPP + S-(2-Methylpropionyl)-dihydrolipoamide | cytosol | 1.2.4.4 | sta:STHERM_c19760 | -
rxn02949_c: (S)-3-Hydroxyisobutyryl-CoA hydro-lyase | Methacrylyl-CoA + H2O <-> (S)-3-Hydroxyisobutyryl-CoA | cytosol | 4.2.1.17 | dex:HWD60_13890 | -
rxn35541_c: Enoyl-Coa Hydratase, 3-Hydroxyisovaleryl-Coa Forming | Dimethylacryloyl-CoA + H2O <-> 3-Hydroxyisovaleryl-CoA | cytosol | 4.2.1.17 | dex:HWD60_13890 | -
rxn37861_c: Unsaturated Acyl-Coa Hydratase | 2-methyl-3-hydroxy-butyryl-CoA <-> Tiglyl-CoA + H2O | cytosol | 4.2.1.17 | dex:HWD60_13890 | -

Genes: tkr:C7K43_03385, phar:NCTC13077_00186, abae:CL176_02915, sta:STHERM_c19760, dex:HWD60_13890